One subsystem of 1812935.7 (emmamglass/ProbioticsAndWomensHealth), a genome-scale metabolic model of Enterobacter roggenkampii: 7 reactions and 13 genes.
The model file names no subsystems; reactions are grouped by the subsystem or pathway that their identifiers have in BiGG, VMH, KEGG or MetaCyc, so a group may be only a fragment of its pathway.
Identifiers like tho:SP60_05695 are KEGG genes, often of other species, which seem to stand in for this genome's matching genes.

- Malonyl-CoA + S-Adenosyl-L-methionine <-> Malonyl-CoA methyl ester + S-Adenosyl-homocysteine in the cytosol. S-Adenosyl-L-Methionine:Malonyl-Coa O-Methyltransferase (EC 2.1.1.197), encoded by tho:SP60_05695 or ern:BFV67_06300 or msx:AU14_12120 or pbk:Back11_03900.
- O-[S-(6-methoxycarbonylhexanoyl)pantetheine-4'-phosphoryl]-L-serine(1-) residue + H2O <-> 7-Hydroxy-7-oxoheptanoyl-[acyl-carrier protein] + Methanol in the cytosol. Pimelyl-[Acyl-Carrier Protein] Methyl Ester Hydrolase (EC 3.1.1.85), encoded by ern:BFV67_20545 or ppd:Ppro_2092 or gsu:GSU2628.
- Pimeloyl-CoA + L-Alanine + H+ <-> 8-Amino-7-oxononanoate + CoA + CO2 in the cytosol. 6-Carboxyhexanoyl-Coa:L-Alanine C-Carboxyhexanoyltransferase (Decarboxylating) (EC 2.3.1.47), encoded by ern:BFV67_06295.
- 8-Amino-7-oxononanoate + S-Adenosyl-L-methionine <-> 7-8-Diaminononanoate + S-Adenosyl-4-methylthio-2-oxobutanoate in the cytosol. 7,8-diaminonanoate transaminase (EC 2.6.1.62), encoded by ern:BFV67_06285.
- ATP + CO2 + 7-8-Diaminononanoate -> Dethiobiotin + ADP + Phosphate + 3 H+ in the cytosol. 7,8-Diaminononanoate:carbon-dioxide cyclo-ligase (EC 6.3.3.3), encoded by ern:BFV67_06305 or ern:BFV67_09545 or sgl:SG1466.
- BIOT + ATP -> Biotinyl-5-AMP + PPi in the cytosol. Biotin:CoA ligase (AMP-forming) (EC 6.2.1.11, 6.3.4.10, 6.3.4.11), encoded by ern:BFV67_21030.
- Apo-[carboxylase] + Biotinyl-5-AMP <-> AMP + 2 H+ + Holo-[carboxylase] in the cytosol. Biotinyl-5'-AMP:apo-[carboxylase] ligase (AMP-forming) (EC 6.3.4.10, 6.3.4.11, 6.3.4.15), encoded by ern:BFV67_21030.

Subsystem: Biotin metabolism